Galactose metabolism in Gardnerella greenwoodii 101
Subsystem of 904144.3 (emmamglass/bacterialvaginosis_interactions), a genome-scale metabolic model of Gardnerella greenwoodii 101. It holds 4 reactions and 7 genes.
The model file names no subsystems; reactions are grouped by the subsystem or pathway that their identifiers have in BiGG, VMH, KEGG or MetaCyc, so a group may be only a fragment of its pathway.
The model names genes by KEGG entries, such as bbp:BBPR_0482. These are probably homologs, not this organism's own genes.

1. Lactose galactohydrolase (rxn35560_c), EC 3.2.1.108
   beta-Lactose + H2O <-> beta D-Galactose + ALPHA-D-GLUCOSE  (cytosol)
   Genes: bbp:BBPR_0482 or bbf:BBB_0459

2. Sucrose Alpha-Glucohydrolase (rxn33488_c), EC 3.2.1.10, 3.2.1.20, 3.2.1.26
   Sucrose + H2O <-> D-Fructose + ALPHA-D-GLUCOSE  (cytosol)
   Genes: gwc:GWCH70_0704 or gva:HMPREF0424_1332

3. 4-epimerase (rxn38829_c), EC 5.1.3.2
   UDP-glucose <-> UDP-galactose  (cytosol)
   Genes: gva:HMPREF0424_1119

4. UDP-D-galactopyranose furanomutase (rxn00358_c), EC 5.4.99.9
   UDP-galactose <-> UDP-D-galacto-1,4-furanose  (cytosol)
   Genes: lacy:A4V08_23345 or gva:HMPREF0424_1179

Genes: lacy:A4V08_23345, gva:HMPREF0424_1179, bbp:BBPR_0482, bbf:BBB_0459, gwc:GWCH70_0704, gva:HMPREF0424_1332, gva:HMPREF0424_1119